Pantothenate and CoA biosynthesis in Slackia isoflavoniconvertens
Subsystem of 572010.4 (emmamglass/ProbioticsAndWomensHealth), a genome-scale metabolic model of Slackia isoflavoniconvertens. It holds 14 reactions and 13 genes.
The model file names no subsystems; reactions are grouped by the subsystem or pathway that their identifiers have in BiGG, VMH, KEGG or MetaCyc, so a group may be only a fragment of its pathway.
Gene identifiers with a prefix, such as shi:Shel_26690, appear to be sequence matches in KEGG and can belong to other species.

1. CoA:apo-[acyl-carrier-protein] pantetheinephosphotransferase (rxn06023_c), EC 2.7.8.-, 2.7.8.7
   apo-ACP + CoA <=> Adenosine 3-5-bisphosphate + ACP  (cytosol)
   Genes: shi:Shel_26690

2. (R)-Pantoate:NADP+ 2-oxidoreductase (rxn37906_c), EC 1.1.1.169
   Pantoate + NADP <=> 2-Dehydropantoate + NADPH + H+  (cytosol)
   Genes: caer:CSV91_01110

3. 3-CH3-2-OXOBUTANOATE-OH-CH3-XFER-RXN (rxn30578_c), EC 2.1.2.11
   3-Methyl-2-oxobutanoate + H2O + 5-10-Methylenetetrahydrofolate <=> Tetrahydrofolate + 2-Dehydropantoate  (cytosol)
   Genes: euc:EC1_20070

4. ATP:pantothenate 4'-phosphotransferase (rxn02128_c), EC 2.7.1.33, 2.7.1.34
   Pantetheine + ATP <=> Phosphopantetheine + ADP + H+  (cytosol)
   Genes: shi:Shel_23250

5. Pantetheine-Phosphate Adenylyltransferase (rxn32643_c), EC 2.7.7.3
   ATP + Phosphopantetheine => PPi + Dephospho-CoA  (cytosol)
   Genes: shi:Shel_10020

6. Dephospho-Coa Kinase (rxn33067_c), EC 2.7.1.24
   Dephospho-CoA + ATP => ADP + CoA + H+  (cytosol)
   Genes: shi:Shel_19970

7. Dephospho-CoA nucleotidohydrolase (rxn02176_c), EC 3.6.1.9
   H2O + Dephospho-CoA <=> AMP + 2 H+ + Phosphopantetheine  (cytosol)
   Genes: meso:BSQ44_15180

8. ATP:pantothenate 4'-phosphotransferase (rxn12510_c), EC 2.7.1.33
   PAN + ATP <=> ADP + H+ + 4-phosphopantothenate  (cytosol)
   Genes: shi:Shel_23250

9. (R)-4'-Phosphopantothenate:L-Cysteine Ligase (rxn09177_c), EC 6.3.2.5
   4-phosphopantothenate + CTP + L-Cysteine => PPi + CMP + 2 H+ + (R)-4'-Phosphopantothenoyl-L-cysteine  (cytosol)
   Genes: shi:Shel_23260

10. N-[(R)-4'-Phosphopantothenoyl]-L-cysteine carboxy-lyase (rxn02341_c), EC 4.1.1.36
   (R)-4'-Phosphopantothenoyl-L-cysteine + H+ => Phosphopantetheine + CO2  (cytosol)
   Genes: shi:Shel_23260 or shi:Shel_13240

11. ATP:pantothenate 4'-phosphotransferase (rxn03047_c), EC 2.7.1.33
   N-Pantothenoylcysteine + ATP <=> ADP + H+ + (R)-4'-Phosphopantothenoyl-L-cysteine  (cytosol)
   Genes: shi:Shel_23250

12. Acetolactate Synthase (rxn33164_c), EC 2.2.1.6
   2 Pyruvate + H+ => ALCTT + CO2  (cytosol)
   Genes: gpa:GPA_02220 or ele:Elen_1877

13. 2,3-Dihydroxy-3-Methylbutanoate:Nadp+ Oxidoreductase (Isomerizing) (rxn33637_c), EC 1.1.1.86
   NADPH + H+ + ALCTT <=> NADP + 2,3-Dihydroxy-isovalerate  (cytosol)
   Genes: cbac:JI75_04215

14. 2,3-Dihydroxy-3-methylbutanoate hydro-lyase (rxn32553_c), EC 4.2.1.9
   2,3-Dihydroxy-isovalerate => H2O + 3-Methyl-2-oxobutanoate  (cytosol)
   Genes: ele:Elen_1878